Amino Sugar and Nucleotide Sugar Metabolism I (SMP0430429)

Organism: Pyramidobacter piscolens W5455
Category: Metabolite Pathway / Metabolic
Propagated by homology from SMP0000905

Description
The synthesis of amino sugars and nucleotide sugars starts with the phosphorylation of N-Acetylmuramic acid (MurNac) through its transport from the periplasmic space to the cytoplasm. Once in the cytoplasm, MurNac and water undergo a reversible reaction through a N-acetylmuramic acid 6-phosphate etherase, producing a D-lactic acid and N-Acetyl-D-Glucosamine 6-phosphate. This latter compound can also be introduced into the cytoplasm through a phosphorylating PTS permase in the inner membrane that allows for the transport of N-Acetyl-D-glucosamine from the periplasmic space. N-Acetyl-D-Glucosamine 6-phosphate can also be obtained from chitin dependent reactions. Chitin is hydrated through a bifunctional chitinase to produce chitobiose. This in turn gets hydrated by a beta-hexosaminidase to produce N-acetyl-D-glucosamine. The latter undergoes an atp dependent phosphorylation leading to the production of N-Acetyl-D-Glucosamine 6-phosphate. N-Acetyl-D-Glucosamine 6-phosphate is then be deacetylated in order to produce Glucosamine 6-phosphate through a N-acetylglucosamine-6-phosphate deacetylase. This compound can either be isomerized or deaminated into Beta-D-fructofuranose 6-phosphate through a glucosamine-fructose-6-phosphate aminotransferase and a glucosamine-6-phosphate deaminase respectively. Glucosamine 6-phosphate undergoes a reversible reaction to glucosamine 1 phosphate through a phosphoglucosamine mutase. This compound is then acetylated through a bifunctional protein glmU to produce a N-Acetyl glucosamine 1-phosphate. N-Acetyl glucosamine 1-phosphate enters the nucleotide sugar synthesis by reacting with UTP and hydrogen ion through a bifunctional protein glmU releasing pyrophosphate and a Uridine diphosphate-N-acetylglucosamine.This compound can either be isomerized into a UDP-N-acetyl-D-mannosamine or undergo a reaction with phosphoenolpyruvic acid through UDP-N-acetylglucosamine 1-carboxyvinyltransferase releasing a phosphate and a UDP-N-Acetyl-alpha-D-glucosamine-enolpyruvate. UDP-N-acetyl-D-mannosamine undergoes a NAD dependent dehydrogenation through a UDP-N-acetyl-D-mannosamine dehydrogenase, releasing NADH, a hydrogen ion and a UDP-N-Acetyl-alpha-D-mannosaminuronate, This compound is then used in the production of enterobacterial common antigens. UDP-N-Acetyl-alpha-D-glucosamine-enolpyruvate is reduced through a NADPH dependent UDP-N-acetylenolpyruvoylglucosamine reductase, releasing a NADP and a UDP-N-acetyl-alpha-D-muramate. The latter is also involved in the D-glutamine and D-glutamate metabolism.